Pathway: Lipoic acid metabolism - Metallosphaera sedula MJ1HA
KEGG pathway memj00785
Organism: Metallosphaera sedula MJ1HA (Prokaryotes > Archaea > Thermoproteota > Metallosphaera)
Genes are placed on KEGG's reference pathway by orthology. The organism may not use every step.
Class: Metabolism > Metabolism of cofactors and vitamins

## Glycine cleavage system (module M00621, complete in this genome)
Step 1: Glycine + Lipoylprotein <=> [Protein]-S8-aminomethyldihydrolipoyllysine + CO2 (R03425, EC 1.4.4.2). Catalysed by glycine cleavage system P protein (glycine dehydrogenase) subunit 1: MJ1HA_1895; glycine cleavage system P protein (glycine dehydrogenase) subunit 2: MJ1HA_1896.
Step 2: [Protein]-S8-aminomethyldihydrolipoyllysine + Tetrahydrofolate <=> Dihydrolipoylprotein + 5,10-Methylenetetrahydrofolate + Ammonia (R04125, EC 2.1.2.10). Catalysed by glycine cleavage system T protein (aminomethyltransferase): MJ1HA_1894.
Step 3: Dihydrolipoylprotein <=> Lipoylprotein. Dihydrolipoylprotein + NAD+ <=> Lipoylprotein + NADH + H+ (R03815, EC 1.8.1.4). Catalysed by dihydrolipoyl dehydrogenase: MJ1HA_1219, MJ1HA_1768, MJ1HA_2239, MJ1HA_2277.
Step 4: From the substrate of step 2: Glycine + Tetrahydrofolate => Ammonia + 5,10-Methylenetetrahydrofolate. Glycine + Tetrahydrofolate + NAD+ <=> 5,10-Methylenetetrahydrofolate + Ammonia + CO2 + NADH + H+ (R01221, EC 1.4.1.27). Catalysed by glycine cleavage system P protein (glycine dehydrogenase) subunit 1: MJ1HA_1895; glycine cleavage system P protein (glycine dehydrogenase) subunit 2: MJ1HA_1896; dihydrolipoyl dehydrogenase: MJ1HA_1219, MJ1HA_1768, MJ1HA_2239, MJ1HA_2277; glycine cleavage system T protein (aminomethyltransferase): MJ1HA_1894; glycine cleavage system H protein: MJ1HA_1695, MJ1HA_1787, MJ1HA_1893.

## Further reactions
* Enzyme N6-(dihydrolipoyl)lysine <=> Enzyme N6-(lipoyl)lysine. Enzyme N6-(dihydrolipoyl)lysine + NAD+ <=> Enzyme N6-(lipoyl)lysine + NADH + H+ (R07618, EC 1.8.1.4). Catalysed by dihydrolipoyl dehydrogenase: MJ1HA_1219, MJ1HA_1768, MJ1HA_2239, MJ1HA_2277.
* [Glycine cleavage system H]-N6-octanoyl-L-lysine <=> Dihydrolipoylprotein (R12691). Catalysed by lipoyl synthase: MJ1HA_1723, MJ1HA_1776; lipoyl synthase: MJ1HA_1724, MJ1HA_1775.

## Other genes on the map
* MJ1HA_1694: lipoate-protein ligase
* MJ1HA_1722: lipoate-protein ligase
* MJ1HA_1777: lipoate-protein ligase

## Modules complete in this genome
* Glycine cleavage system (M00621)
* Pyruvate oxidation, pyruvate => acetyl-CoA (M00307)
